SRR9220271.asm1 (Gibbons-Lab/2021_microbiome_course_data): Glycine, serine and threonine metabolism
Organism: an organism or community that the file does not name
7 reactions and 9 genes.
The model file names no subsystems; reactions are grouped by the subsystem or pathway that their identifiers have in BiGG, VMH, KEGG or MetaCyc, so a group may be only a fragment of its pathway.

1. CHOLD3
   Choline + NADP+ -> Betaine aldehyde + H+ + NADPH  (cytosol)
   Genes: k141_55_76

2. Betaine-aldehyde dehydrogenase, EC 1.2.1.8
   Betaine aldehyde + H2O + NAD+ -> Glycine betaine + 2 H+ + NADH  (cytosol)
   Genes: k141_42_96

3. L-cysteine, EC 4.2.1.22, 4.4.1.1
   Hydrogen sulfide + L-Serine <-> L-Cysteine + H2O  (cytosol)
   Genes: k141_47_4

4. Glycine-cleavage complex, EC 1.4.4.2
   Glycine + H+ + Lipoylprotein S2X -> S Aminomethyldihydrolipoylprotein CH6NS2X + CO2  (cytosol)
   Genes: k141_49_107 or k141_51_50

5. 2-Oxobutanoate dehydrogenase, cytosolic
   2-Oxobutanoate + CoA + NAD+ -> CO2 + NADH + Propanoyl-CoA  (cytosol)
   Genes: (k141_51_47 and k141_51_48 and k141_51_49) or (k141_51_47 and k141_51_48 and k141_51_49 and k141_51_50)

6. Serine racemase, EC 5.1.1.10, 5.1.1.18
   L-Serine <-> D-Serine  (cytosol)
   Genes: k141_55_113

7. ALAS
   Glycine + H+ + Succinyl-CoA <-> 5-Amino-4-oxopentanoate + CO2 + CoA  (cytosol)